Exchange and demand reactions in Amycolatopsis mediterranei U32
Subsystem of KBase model GCF_000196835.1, a genome-scale metabolic model of Amycolatopsis mediterranei U32. It holds 111 reactions.

Boundary reactions, extracellular space, leaves the system: Gly-Gln; Amylotriose; BET; Gly-Cys; GABA; Cytosine; D-Mannitol; Ubiquinone-8; Sulfoacetate; hexanesulfonate; Gly-Met; Taurine; Spermidine; Maltohexaose; L-Cysteate; gly-asp-L; Vitamin B12; N-Acetyl-D-glucosamine; Gly-Phe; Thyminose; Glycerol-3-phosphate; Isethionate; Thiamin; Sorbitol; Hg2+; Sucrose; Maltose; Nitrite; MOPS; Ala-His; Uracil; Ursin; Cys-Gly; L-Glutamine; Ala-Gln; L-Valine; Cd2+; LACT; L-alanylglycine; Ala-Leu; Cbl; BIOT; L-Glutamate; GLUM; L-Arabinose; Pb; PAN; Allantoin; Arsenate; CO2; Vitamin B12r; Gly-Tyr; ala-L-asp-L; Gly-Leu; methanesulfonate; ala-L-glu-L; L-Lysine; Nitrate; gly-glu-L; met-L-ala-L; L-Tyrosine; L-Tryptophan; Xylose; L-Leucine; Ubiquinol-8; 4-Hydroxy-benzylalcohol; D-Ribose; Arsenite; gly-pro-L; Glycerol; PPi; Putrescine; TRHL; L-Proline; ethanesulfonate; Salicin; L-Isoleucine; Dulcose; D-Mannose; L-Phenylalanine; L-Lactate; 2-Oxoglutarate; HYXN; butanesulfonate; Formate; ala-L-Thr-L; Fe(III)dicitrate; gly-asn-L; Citrate; D-Fructose.
Boundary reactions, extracellular space, both ways: Ni2+; Ca2+; O2; H+; Sulfate; Mn2+; Cl-; fe3; K+; Co2+; Phosphate; Cu2+; Zn2+; Mg; D-Glucose; NH3; Na+; H2O.
Boundary reactions, cytosol, leaves the system: Biomass; glycogen(n-1); S-Adenosyl-4-methylthio-2-oxobutanoate.